Pathway: Nucleotide excision repair - Methanobacterium sp. MZ-A1
KEGG pathway metn03420
Organism: Methanobacterium sp. MZ-A1 (Prokaryotes > Archaea > Methanobacteriota > Methanobacterium)
Projected from a reference pathway through KEGG orthologs, so not all of it need apply to this organism.
Class: Genetic Information Processing > Replication and repair

Nucleotide excision repair (NER) is a mechanism to recognize and repair bulky DNA damage caused by compounds, environmental carcinogens, and exposure to UV-light. In humans hereditary defects in the NER pathway are linked to at least three diseases: xeroderma pigmentosum (XP), Cockayne syndrome (CS), and trichothiodystrophy (TTD). The repair of damaged DNA involves at least 30 polypeptides within two different sub-pathways of NER known as transcription-coupled repair (TCR-NER) and global genome repair (GGR-NER). TCR refers to the expedited repair of lesions located in the actively transcribed strand of genes by RNA polymerase II (RNAP II). In GGR-NER the first step of damage recognition involves XPC-hHR23B complex together with XPE complex (in prokaryotes, uvrAB complex). The following steps of GGR-NER and TCR-NER are similar.

Genes:
  BK008_09960: excinuclease ABC subunit
  BK008_09965: excinuclease ABC subunit
  BK008_09975: excinuclease ABC subunit
